EMBL GEMs Staphylococcus saprophyticus subsp saprophyticus ATCC 15305: Alanine and Aspartate Metabolism
Organism: Staphylococcus saprophyticus subsp saprophyticus ATCC 15305
5 reactions and 6 genes.
The model file names no subsystems; reactions are grouped by the subsystem or pathway that their identifiers have in BiGG, VMH, KEGG or MetaCyc, so a group may be only a fragment of its pathway.

1. Alanine racemase (ALAR), EC 5.1.1.1
   L-Alanine ⇌ D-Alanine  (cytosol)
   Genes: WP_011302701.1 or WP_011303130.1

2. L-alanine transaminase (ALATA_L), EC 2.6.1.2
   2-Oxoglutarate + L-Alanine ⇌ L-Glutamate + Pyruvate  (cytosol)
   Genes: WP_011303690.1

3. Aspartate transaminase (ASPTA), EC 2.6.1.1
   2-Oxoglutarate + L-Aspartate ⇌ L-Glutamate + Oxaloacetate  (cytosol)
   Genes: WP_011302736.1

4. L-asparaginase (ASNN), EC 3.5.1.38
   L-Asparagine + H2O → L-Aspartate + Ammonium  (cytosol)
   Genes: WP_011303065.1

5. Asparagine synthase (glutamine-hydrolysing) (ASNS1), EC 6.3.5.4
   L-Aspartate + ATP + L-Glutamine + H2O → AMP + L-Asparagine + L-Glutamate + H+ + Diphosphate  (cytosol)
   Genes: WP_011303435.1

Genes: WP_011302701.1, WP_011303130.1, WP_011303690.1, WP_011303065.1, WP_011303435.1, WP_011302736.1